One subsystem of L_lactis_fbc_delGLUSx_delGLUSy (behzadk/ParaGEM), a genome-scale metabolic model of an organism or community that the file does not name: 23 reactions and 10 genes.
The model file names no subsystems; reactions are grouped by the subsystem or pathway that their identifiers have in BiGG, VMH, KEGG or MetaCyc, so a group may be only a fragment of its pathway.

reaction | equation | compartment | EC | gene rule | PMID
Homoserine O trans acetylase | Acetyl-CoA + L-Homoserine <-> Coenzyme A + O Acetyl L homoserine | cytosol | 2.3.1.31 | AAK04171_1 or AAK06016_1 | -
O acetylhomoserine  thiol  lyase | Hydrogen sulfide + O Acetyl L homoserine -> Acetate + H+ + L-Homocysteine | cytosol | 2.5.1.49 | AAK04171_1 or AAK04879_1 | -
Adenosylhomocysteinase | S-Adenosyl-L-homocysteine + H2O <-> Adenosine + L-Homocysteine | cytosol | 3.3.1.1 | - | -
Methionine synthase | 5-Methyltetrahydrofolate + L-Homocysteine -> H+ + L-Methionine + 5,6,7,8-Tetrahydrofolate | cytosol | 2.1.1.13 | AAK05353_1 | -
Methionine adenosyltransferase | ATP + H2O + L-Methionine -> S-Adenosyl-L-methionine + Phosphate + Diphosphate | cytosol | 2.5.1.6 | AAK06000_1 | -
Cytosine 5 methyltransferase | S-Adenosyl-L-methionine + Cytosine <-> S-Adenosyl-L-homocysteine + H+ + 5-Methylcytosine | cytosol | 2.1.1.37 | - | -
S-adenosylhomocysteine nucleosidase | S-Adenosyl-L-homocysteine + H2O -> Adenine + S-Ribosyl-L-homocysteine | cytosol | 3.2.2.9 | AAK05978_1 | -
S-ribosylhomocysteine cleavage enzyme | S-Ribosyl-L-homocysteine -> 4,5-dihydroxy-2,3-pentanedione + L-Homocysteine | cytosol | 4.4.1.21 | AAK04364_1 | -
4,5-dihydroxy-2,3-pentanedione cyclization (spontaneous) | 4,5-dihydroxy-2,3-pentanedione -> H2O + 4-hydroxy-5-methyl-3(2H)-furanone | cytosol | - | none (spontaneous) | -
METS | 5-Methyltetrahydrofolate + L-Homocysteine -> L-Methionine + 5,6,7,8-Tetrahydrofolate | cytosol | 2.1.1.13 | AAK05353_1 | -
Methionine g lyase | H2O + L-Methionine -> 2-Oxobutanoate + Ammonium + Methanethiol | cytosol | 4.4.1.11 | - | -
Methionine oxidation (spontaneous) | Hydrogen peroxide + L-Methionine -> H2O + L-Methionine Sulfoxide | cytosol | - | none (spontaneous) | -
L-methionine-S-oxide reductase | L-Methionine Sulfoxide + Reduced thioredoxin -> H2O + L-Methionine + Oxidized thioredoxin | cytosol | 1.8.4.14 | AAK04287_1 | -
Methionine oxidation 2 (spontaneous) | Hydrogen peroxide + L-Methionine -> H2O + L-methionine-R-sulfoxide | cytosol | - | none (spontaneous) | -
L-methionine-R-sulfoxide reductase | L-methionine-R-sulfoxide + Reduced thioredoxin -> H2O + L-Methionine + Oxidized thioredoxin | cytosol | 1.8.4.14 | AAK04287_1 | -
Metb1 | L-Cysteine + O Acetyl L homoserine -> Acetate + L-Cystathionine + H+ | cytosol | 2.5.1.48 | AAK04879_1 | -
Cystathionine g lyase | L-Cystathionine + H2O -> 2-Oxobutanoate + L-Cysteine + Ammonium | cytosol | 4.4.1.1 | AAK04879_1 | -
O-succinylhomoserine lyase (L-cysteine) | L-Cysteine + O-Succinyl-L-homoserine -> L-Cystathionine + H+ + Succinate | cytosol | 2.5.1.48 | AAK04171_1 or AAK04879_1 | -
Cystathionine b-lyase | L-Cystathionine + H2O -> L-Homocysteine + Ammonium + Pyruvate | cytosol | 4.4.1.8 | AAK06014_1 | -
Homoserine O-succinyltransferase | L-Homoserine + Succinyl-CoA -> Coenzyme A + O-Succinyl-L-homoserine | cytosol | 2.3.1.46 | AAK06016_1 | -
O succinylhomoserine lyase  H2S | Hydrogen sulfide + O-Succinyl-L-homoserine -> L-Homocysteine + Succinate | cytosol | 2.5.1.-, 2.5.1.48 | AAK06015_1 | -
O-succinylhomoserine lyase (H2S) | Hydrogen sulfide + O-Succinyl-L-homoserine -> H+ + L-Homocysteine + Succinate | cytosol | 2.5.1.48 | AAK04171_1 or AAK04879_1 | -
O succinylhomoserine lyase  elimination   reversible | H2O + O-Succinyl-L-homoserine -> 2-Oxobutanoate + H+ + Ammonium + Succinate | cytosol | 4.2.99.9 | AAK04879_1 or AAK06015_1 | -

Subsystem: Methionine Metabolism